ROS detoxification in Escherichia coli KTE135
Subsystem of AGORA2 Escherichia coli KTE135, a genome-scale metabolic model of Escherichia coli KTE135, version 2.01. It holds 3 reactions and 9 genes.

1. Superoxide Dismutase (SPODM), EC 1.15.1.1
   2 proton + 2 superoxide -> Hydrogen peroxide + O2  (cytosol)
   Genes: A1YM_RS15335 or (A1YM_RS05050 or WP_000007283.1) or A1YM_RS05100 or WP_001297064.1 or WP_001296937.1

2. hydrogen peroxide reductase (thioredoxin) (THIORDXi), EC 1.11.1.7
   Hydrogen peroxide + Reduced thioredoxin -> 2 Water + Oxidized thioredoxin  (cytosol)
   Genes: A1YM_RS15995

3. Hydrogen-Peroxide:Hydrogen-Peroxide Oxidoreductase Ec:1.11.1.6 (r0010)
   2 Hydrogen peroxide -> 2 Water + O2  (cytosol)
   Genes: (A1YM_RS04675 or A1YM_RS15155) or (A1YM_RS15155 or A1YM_RS04675)